Andres (Talon-Jost/SynCom): starch degradation III
Organism: an organism or community that the file does not name
8 reactions and 2 genes.

1. D-Ribose 1,5-phosphomutase (rxn00778_c0), EC 5.4.2.2, 2.7.5.1
   Ribose 1-phosphate <-> ribose-5-phosphate  (cytosol)
   Genes: gnl_DSMZ_unitig_0_quiver_consensus_6865532_6866815

2. alpha-D-Hexose 1-phosphate 1,6-phosphomutase (rxn02379_c0), EC 5.4.2.2, 2.7.5.1
   alpha-D-Hexose 1-phosphate <-> alpha-D-Hexose 6-phosphate  (cytosol)
   Genes: gnl_DSMZ_unitig_0_quiver_consensus_6865532_6866815

3. 1,4-alpha-D-Glucan:orthophosphate alpha-D-glucosyltransferase (rxn06096_c0), EC 2.4.1.1
   Phosphate + Starch -> Glucose-1-phosphate + Amylose  (cytosol)
   Genes: gnl_DSMZ_unitig_0_quiver_consensus_463239_465650

4. alpha-D-Glucose 1-phosphate 1,6-phosphomutase (rxn00704_c0), EC 5.4.2.2, 2.7.5.1
   Glucose-1-phosphate <-> D-glucose-6-phosphate  (cytosol)
   Genes: gnl_DSMZ_unitig_0_quiver_consensus_6865532_6866815

5. glycogen phosphorylase (rxn10363_c0), EC 2.4.1.1
   Phosphate + branching glycogen <-> Glucose-1-phosphate + glycogen(n-1)branch  (cytosol)
   Genes: gnl_DSMZ_unitig_0_quiver_consensus_463239_465650

6. alpha-D-glucose 1,6-phosphomutase (rxn12204_c0), EC 5.4.2.2, 2.7.5.1
   Glucose-1-phosphate <-> beta-D-Glucose 6-phosphate  (cytosol)
   Genes: gnl_DSMZ_unitig_0_quiver_consensus_6865532_6866815

7. D-Ribose 1,5-phosphomutase (rxn15115_c0), EC 5.4.2.2, 2.7.5.1
   Ribose 1-phosphate <-> alpha-D-Ribose 5-phosphate  (cytosol)
   Genes: gnl_DSMZ_unitig_0_quiver_consensus_6865532_6866815

8. R06185 (rxn15594_c0), EC 2.4.1.1
   Phosphate + Dextrin -> Glucose-1-phosphate + Amylose  (cytosol)
   Genes: gnl_DSMZ_unitig_0_quiver_consensus_463239_465650